Lysine degradation in an organism or community that the file does not name
Subsystem of FSW8-bin-1_model_KBase_model (celawson87/reverseEcology), a genome-scale metabolic model of an organism or community that the file does not name. It holds 3 reactions and 9 genes.
The model file names no subsystems; reactions are grouped by the subsystem or pathway that their identifiers have in BiGG, VMH, KEGG or MetaCyc, so a group may be only a fragment of its pathway.

reaction | equation | compartment | EC | gene rule | PMID
rxn02916_c0: 6-Amino-2-oxohexanoate cyclation | 2-Oxo-6-aminocaproate → H2O + H+ + delta1-Piperideine-2-carboxylate | cytosol_0 | - | unknown gene | -
rxn00868_c0: Butanoyl-CoA:(acceptor) 2,3-oxidoreductase | NADH + H+ + Crotonyl-CoA → NAD + Butyryl-CoA | cytosol_0 | 1.3.1.44, 1.3.8.1 | ((FSW8-bin-1.genome.CDS.2306)) or ((FSW8-bin-1.genome.CDS.2035 or FSW8-bin-1.genome.CDS.2736 or FSW8-bin-1.genome.CDS.1910 or FSW8-bin-1.genome.CDS.1852 or FSW8-bin-1.genome.CDS.2653 or FSW8-bin-1.genome.CDS.1836 or FSW8-bin-1.genome.CDS.2626)) | -
rxn00314_c0: N2 D 1 carboxylethyl L lysine NADP oxidoreductase L lysine forming | H2O + NADP + Lysopine ⇌ NADPH + Pyruvate + L-Lysine + H+ | cytosol_0 | 1.5.1.16 | FSW8-bin-1.genome.CDS.2480 | -

Genes: FSW8-bin-1.genome.CDS.2306, FSW8-bin-1.genome.CDS.2035, FSW8-bin-1.genome.CDS.2736, FSW8-bin-1.genome.CDS.1910, FSW8-bin-1.genome.CDS.1852, FSW8-bin-1.genome.CDS.2653, FSW8-bin-1.genome.CDS.1836, FSW8-bin-1.genome.CDS.2626, FSW8-bin-1.genome.CDS.2480